One subsystem of 1950427.0 (lanl/friendlyNets), a genome-scale metabolic model of Bacteroidales bacterium UBA1745: 5 reactions and 5 genes.
The model file names no subsystems; reactions are grouped by the subsystem or pathway that their identifiers have in BiGG, VMH, KEGG or MetaCyc, so a group may be only a fragment of its pathway.

- Hydroxypyruvate <-> Tartronate semialdehyde in the cytosol. hydroxypyruvate aldose-ketose-isomerase (EC 5.3.1.22), encoded by MDA3821048.1.
- 2 H2O + O2 -> 2 H2O2 in the cytosol. hydrogen-peroxide:hydrogen-peroxide oxidoreductase (EC 1.11.1.21, 1.11.1.6), encoded by MDA3822218.1.
- 4-Hydroxy-2-oxoglutarate <-> Pyruvate + Glyoxalate in the cytosol. 4-hydroxy-2-oxoglutarate glyoxylate-lyase (pyruvate-forming) (EC 4.1.3.16, 4.1.3.42), encoded by MDA3822013.1 and MDA3822013.1.
- NAD + Formate -> NADH + CO2 in the cytosol. Formate:NAD+ oxidoreductase (EC 1.17.1.9, 1.2.1.2), encoded by MDA3821854.1.
- 2-Phosphoglycolate + H2O -> Glycolate + Phosphate in the cytosol. 2-Phosphoglycolate phosphohydrolase (EC 3.1.3.18), encoded by MDA3822177.1.

Subsystem: Glyoxylate and dicarboxylate metabolism